lane122s000602_bin.1.o (franciscozorrilla/soil_auxo): Exchange and demand reactions
Organism: an organism or community that the file does not name
174 reactions.

Boundary reactions, cytosol, leaves the system: 2-Octaprenyl-6-hydroxyphenol; Aminoacetaldehyde; Molybdate.

Boundary reactions, extracellular space, both ways: 3-hydroxycinnamic acid; 3-(3-hydroxy-phenyl)propionate; 4-Aminobutanoate; 4-Aminobenzoate; 4-Amino-5-hydroxymethyl-2-methylpyrimidine; 4-Hydroxy-benzyl alcohol; 4-Hydroxyphenylacetate; 5-Dehydro-D-gluconate; 5-Oxoproline; L-alanine-D-glutamate-meso-2,6-diaminoheptanedioate-D-alanine; Alpha L Arabinan; L Arabinitol; L Arabinitol; Acetate; Acetaldehyde; R Acetoin; Adenosine; Aminoimidazole-riboside; Beta-Alanine; Ala L asp L; Ala L glu L; D-Alanine; L-Alanine; D-Alanyl-D-alanine; N-Acetyl-D-glucosamine(anhydrous)N-Acetylmuramic acid; L-Arabinose; Alpha-L-Arabinan (3 subunits); Arbutin 6-phosphate; L-Arginine; L-Asparagine; L-Aspartate; Butanesulfonate; Butanesulfonate; Benzoate; Calcium; Cellobiose; Cys Gly; Methanethiol; Choline; Chorismate; Chloride; CMP; CO2; Coenzyme A; Co2+; Cytosine; Copper; Cu+; L-Cysteine; Cytidine; Deoxyadenosine; Decanoate (n-C10:0); Dihydroxyacetone; Deoxyribose; Enterochelin; Ethanolamine; Ethanesulfonate; Ethanesulfonate; Flavin adenine dinucleotide oxidized; Fe2+; Iron (Fe3+); Ferrypyoverdine P putida KT2440 specific; Folate; N-Formimidoyl-L-glutamate; Sn-Glycero-3-phosphocholine; Sn-Glycero-3-phosphoethanolamine; Glycerophosphoglycerol; Beta D-Galactose; D-Galactose; D Galactarate; Galactitol; D-Glucose; D-Gluconate; D-Glucuronate; L-Glutamine; L-Glutamate; Beta-1,3/1,4-glucan (Barley, n=4, Glc beta1->3,4 Glc); Beta-1,3/1,4-glucan (Barley, n=6, Glc beta1->3,4 Glc); Gly asn L; Gly asp L; Glycine; Gly glu L; Gly pro L C7H12N2O3; D-Glyceraldehyde; Glycine betaine; Glycerol 3-phosphate; Glycerol; Guanosine; Reduced glutathione; H2O; Hydrogen sulfide; H+; Hexanesulfonate; L-Histidine; L-Homoserine; Hydroquinone; Hexanoate (n-C6:0); L-Isoleucine; Myo-Inositol; Inosine; Isethionic acid; Isethionate; Potassium; Lactose; L-Leucine; Laminaribiose; L-Lysine; Maltose; Maltohexaose; Maltotriose; Maltotetraose; 2(alpha-D-Mannosyl-6-phosphate)-D-glycerate; Mannobiose (beta-1,4); Melibiose; Met L ala L C8H16N2O3S; D-Methionine; L-Methionine; Magnesium; Manganese; Molybdate; Methanesulfonate; Ammonium; NMN; Nitrite; Nitric oxide; O2; Octanoate (n-C8:0); Ornithine; Oxalate; Phenylacetaldehyde; Pentanesulfonate; L-Phenylalanine; Phenol; Phosphate; L-Proline; L-Prolinylglycine; Putrescine; Pyoverdine P putida specific; Raffinose; Ribitol; D-Ribose; L-Rhamnose; N Ribosylnicotinamide; Sulfur; Salmochelin-S4; Salmochelin-S4-Fe-III; D-Sorbitol; L-Serine; Sulfate; Spermidine.

Boundary reactions, extracellular space, both ways: Sulfoacetate; Sulfoacetate; D-tartrate; Taurine; Thiamin; L-Threonine; Toluene; Trehalose; Thiosulfate; L-Tyrosine; Undecaprenyl diphosphate; Undecaprenyl phosphate; Urea; L-Valine; Xanthosine; Xylotriose; D-Xylose; Xylan (4 backbone units, 1 glcur side chain); Xylobiose; Zinc.

Boundary reactions, extracellular space, leaves the system: Adenine.